Cardiolipin Biosynthesis CL(16:0/18:3(9Z,12Z,15Z)/20:4(8Z,11Z,14Z,17Z)/22:1(13Z)) (SMP0098619, PW099642)

Organism: Drosophila melanogaster
Category: Metabolite Pathway / Metabolic

Summary:
Cardiolipin (CL) is an important component of the inner mitochondrial membrane where it constitutes about 20% of the total lipid composition. It is essential for the optimal function of numerous enzymes that are involved in mitochondrial energy metabolism (Wikipedia). Cardiolipin biosynthesis occurs mainly in the mitochondria, but there also exists an alternative synthesis route for CDP-diacylglycerol that takes place in the endoplasmic reticulum. This second route may supplement this pathway. All membrane-localized enzymes are coloured dark green in the image. First, dihydroxyacetone phosphate (or glycerone phosphate) from glycolysis is used by the cytosolic enzyme glycerol-3-phosphate dehydrogenase [NAD(+)] to synthesize sn-glycerol 3-phosphate. Second, the mitochondrial outer membrane enzyme glycerol-3-phosphate acyltransferase esterifies an acyl-group to the sn-1 position of sn-glycerol 3-phosphate to form 1-acyl-sn-glycerol 3-phosphate (lysophosphatidic acid or LPA). Third, the enzyme 1-acyl-sn-glycerol-3-phosphate acyltransferase converts LPA into phosphatidic acid (PA or 1,2-diacyl-sn-glycerol 3-phosphate) by esterifying an acyl-group to the sn-2 position of the glycerol backbone. PA is then transferred to the inner mitochondrial membrane to continue cardiolipin synthesis. Fourth, magnesium-dependent phosphatidate cytidylyltransferase catalyzes the conversion of PA into CDP-diacylglycerol. Fifth, CDP-diacylglycerol--glycerol-3-phosphate 3-phosphatidyltransferase synthesizes phosphatidylglycerophosphate (PGP). Sixth, phosphatidylglycerophosphatase and protein-tyrosine phosphatase dephosphorylates PGP to form phosphatidylglycerol (PG). Last, cardiolipin synthase catalyzes the synthesis of cardiolipin by transferring a phosphatidyl group from a second CDP-diacylglycerol to PG. It requires a divalent metal cation cofactor.

Steps:
1. NADH + Dihydroxyacetone phosphate + Hydrogen Ion => NAD + Glycerol 3-phosphate; enzyme: Glycerol-3-phosphate dehydrogenase [NAD(+)], cytoplasmic (Gpdh)
2. Palmityl-CoA + Glycerol 3-phosphate => Coenzyme A + LPA(16:0/0:0); enzyme: BcDNA.GH07066 (mino)
3. alpha-Linolenoyl-CoA + LPA(16:0/0:0) => Coenzyme A + PA(16:0/18:3(9Z,12Z,15Z)); enzyme: 1-acyl-sn-glycerol-3-phosphate acyltransferase (Agpat1)
4. Transport: PA(16:0/18:3(9Z,12Z,15Z)) [Mitochondrial Outer Membrane] => PA(16:0/18:3(9Z,12Z,15Z)) [Mitochondrial Inner Membrane]
5. PA(16:0/18:3(9Z,12Z,15Z)) + Cytidine triphosphate => CDP-DG(16:0/18:3(9Z,12Z,15Z)) + Pyrophosphate; enzyme: Phosphatidate cytidylyltransferase (CdsA-RA); EC 2.7.7.41
6. CDP-DG(16:0/18:3(9Z,12Z,15Z)) + Glycerol 3-phosphate => Cytidine monophosphate + PGP(16:0/18:3(9Z,12Z,15Z)); enzyme: CDP-diacylglycerol--glycerol-3-phosphate 3-phosphatidyltransferase (PL D); EC 2.7.8.5
7. Water + PGP(16:0/18:3(9Z,12Z,15Z)) => PG(16:0/18:3(9Z,12Z,15Z)) + Phosphate; enzyme: Phosphatidylglycerophosphatase and protein-tyrosine phosphatase 1 (PTPMT1)
8. CDP-DG(20:4(8Z,11Z,14Z,17Z)/22:1(13Z)) + PG(16:0/18:3(9Z,12Z,15Z)) => Cytidine monophosphate + CL(16:0/18:3(9Z,12Z,15Z)/20:4(8Z,11Z,14Z,17Z)/22:1(13Z)); enzyme: Probable cardiolipin synthase (CMP-forming) (CLS)

Linked pathways:
Glycolysis via Dihydroxyacetone phosphate

Proteins:
Phosphatidate cytidylyltransferase (CdsA-RA, B6IDT4); BcDNA.GH07066 (mino, Q9Y137); 1-acyl-sn-glycerol-3-phosphate acyltransferase (Agpat1, Q9VYJ4); Glycerol-3-phosphate dehydrogenase [NAD(+)], cytoplasmic (Gpdh, Q9VML0); CDP-diacylglycerol--glycerol-3-phosphate 3-phosphatidyltransferase (PL D, Q9VE36); Phosphatidylglycerophosphatase and protein-tyrosine phosphatase 1 (PTPMT1, Q9VCI6); Probable cardiolipin synthase (CMP-forming) (CLS, Q9VBN4)

Metabolites:
CDP-DG(16:0/18:3(9Z,12Z,15Z)); CDP-DG(20:4(8Z,11Z,14Z,17Z)/22:1(13Z)); CL(16:0/18:3(9Z,12Z,15Z)/20:4(8Z,11Z,14Z,17Z)/22:1(13Z)); Coenzyme A; Cytidine monophosphate; Cytidine triphosphate; Dihydroxyacetone phosphate; Glycerol 3-phosphate; Hydrogen Ion; LPA(16:0/0:0); NAD; NADH; PA(16:0/18:3(9Z,12Z,15Z)); PG(16:0/18:3(9Z,12Z,15Z)); PGP(16:0/18:3(9Z,12Z,15Z)); Palmityl-CoA; Phosphate; Pyrophosphate; Water; alpha-Linolenoyl-CoA

References:
PMID 21676256, PMID 22409430, PMID 21985965, PMID 10731132, PMID 12537568, PMID 12537572